De Novo Triacylglycerol Biosynthesis TG(18:1(11Z)/18:3(9Z,12Z,15Z)/18:4(6Z,9Z,12Z,15Z)) (SMP0022042, PW022917)

Organism: Homo sapiens
Category: Metabolic

Summary:
A triglyceride (TG, triacylglycerol, TAG, or triacylglyceride) is an ester derived from glycerol and three fatty acids. Triglycerides are the main constituents of body fat in humans and other animals, as well as vegetable fat. They are also present in the blood to enable the bidirectional transference of adipose fat and blood glucose from the liver, and are a major component of human skin oils. (Wikipedia) De novo biosynthesis of triglycerides is also known as the phosphatidic acid pathway, and it is mainly associated with the liver and adipose tissue. All membrane-localized enzymes are coloured dark green in the image. First, dihydroxyacetone phosphate (or glycerone phosphate) from glycolysis is used by the cytosolic enzyme glycerol-3-phosphate dehydrogenase [NAD(+)] to synthesize sn-glycerol 3-phosphate. Second, the mitochondrial outer membrane enzyme glycerol-3-phosphate acyltransferase esterifies an acyl-group to the sn-1 position of sn-glycerol 3-phosphate to form 1-acyl-sn-glycerol 3-phosphate (lysophosphatidic acid or LPA). The next three steps are localized to the endoplasmic reticulum membrane. The enzyme 1-acyl-sn-glycerol-3-phosphate acyltransferase converts LPA into phosphatidic acid (1,2-diacyl-sn-glycerol 3-phosphate) by esterifying an acyl-group to the sn-2 position of the glycerol backbone. Next, magnesium-dependent phosphatidate phosphatase catalyzes the conversion of phosphatidic acid into diacylglycerol. Last, the enzyme diacylglycerol O-acyltransferase synthesizes triacylglycerol from diacylglycerol and a fatty acyl-CoA.

Proteins:
Glycerol-3-phosphate acyltransferase 1, mitochondrial (GPAM, Q9HCL2); Glycerol-3-phosphate dehydrogenase [NAD(+)], cytoplasmic (GPD1, P21695); 1-acyl-sn-glycerol-3-phosphate acyltransferase alpha (AGPAT1, Q99943); Diacylglycerol O-acyltransferase 1 (DGAT1, O75907); Phosphatidate phosphatase LPIN1 (LPIN1, Q14693)

Metabolites:
Coenzyme A; DG(18:1(11Z)/18:3(9Z,12Z,15Z)/0:0); Dihydroxyacetone phosphate; Glycerol 3-phosphate; Hydrogen Ion; LPA(18:1(11Z)/0:0); NAD; NADH; PA(18:1(11Z)/18:3(9Z,12Z,15Z)); Phosphate; Stearidonoyl-CoA; TG(18:1(11Z)/18:3(9Z,12Z,15Z)/18:4(6Z,9Z,12Z,15Z)); Water; alpha-Linolenoyl-CoA; cis-Vaccenoyl-CoA

Reactions and transport:
1. NADH + Dihydroxyacetone phosphate + Hydrogen Ion => NAD + Glycerol 3-phosphate; enzyme: Glycerol-3-phosphate dehydrogenase [NAD(+)], cytoplasmic (GPD1)
2. Glycerol 3-phosphate + cis-Vaccenoyl-CoA => Coenzyme A + LPA(18:1(11Z)/0:0); enzyme: Glycerol-3-phosphate acyltransferase 1, mitochondrial (GPAM)
3. alpha-Linolenoyl-CoA + LPA(18:1(11Z)/0:0) => Coenzyme A + PA(18:1(11Z)/18:3(9Z,12Z,15Z)); enzyme: 1-acyl-sn-glycerol-3-phosphate acyltransferase alpha (AGPAT1)
4. Water + PA(18:1(11Z)/18:3(9Z,12Z,15Z)) => DG(18:1(11Z)/18:3(9Z,12Z,15Z)/0:0) + Phosphate; enzyme: Phosphatidate phosphatase LPIN1 (LPIN1)
5. DG(18:1(11Z)/18:3(9Z,12Z,15Z)/0:0) + Stearidonoyl-CoA => Coenzyme A + TG(18:1(11Z)/18:3(9Z,12Z,15Z)/18:4(6Z,9Z,12Z,15Z)); enzyme: Diacylglycerol O-acyltransferase 1 (DGAT1)

Linked pathways:
Glycolysis via Dihydroxyacetone phosphate

References:
PMID 18238778, PMID 21873652, PMID 16214399, PMID 8944226, PMID 24549054, PMID 7772607, PMID 14702039, PMID 17974005